target_model_Cluster01_t1pks_nrps (kaist-sbml/gem): Transport, Membrane (part 1 of 2)
Organism: an organism or community that the file does not name
158 reactions and 270 genes.

1. 1,4-alpha-D-glucan transport via ABC system
   1,4-alpha-D-glucan [extracellular] + H2O [cytoplasm] + ATP [cytoplasm] → H+ [cytoplasm] + 1,4-alpha-D-glucan [cytoplasm] + ADP [cytoplasm] + Phosphate [cytoplasm]
   Genes: XNR_RS19270 and XNR_RS27815 and XNR_RS23010 and XNR_RS07800 and XNR_RS03830 and XNR_RS27810 and XNR_RS23005 and XNR_RS19280 and XNR_RS23000 and XNR_RS05360 and XNR_RS17050 and XNR_RS28810 and XNR_RS12665 and XNR_RS19240 and XNR_RS07650 and XNR_RS08395 and XNR_RS08950 and XNR_RS01170 and XNR_RS05920 and XNR_RS25830 and XNR_RS09220 and XNR_RS03540 and XNR_RS05840 and XNR_RS09900 and XNR_RS00805 and XNR_RS19965 and XNR_RS08420 and XNR_RS15355 and XNR_RS08600

2. 5-Dehydro-D-gluconate transport via proton symport, reversible
   H+ [extracellular] + 5-Dehydro-D-gluconate [extracellular] ⇌ 5-Dehydro-D-gluconate [cytoplasm] + H+ [cytoplasm]
   Genes: XNR_RS25500 or XNR_RS28700

3. 5-Methylthio-D-ribose transport via proton symport
   5-Methylthio-D-ribose [cytoplasm] + H+ [cytoplasm] → 5-Methylthio-D-ribose [extracellular] + H+ [extracellular]

4. D-arabinitol transport via ABC system
   H2O [cytoplasm] + D-Arabinitol [extracellular] + ATP [cytoplasm] → ADP [cytoplasm] + H+ [cytoplasm] + D-Arabinitol [cytoplasm] + Phosphate [cytoplasm]
   Genes: XNR_RS04800 and XNR_RS04805 and XNR_RS04810 and XNR_RS05360 and XNR_RS17050 and XNR_RS28810 and XNR_RS12665 and XNR_RS19240 and XNR_RS07650 and XNR_RS08395 and XNR_RS08950 and XNR_RS01170 and XNR_RS05920 and XNR_RS25830 and XNR_RS09220 and XNR_RS03540 and XNR_RS05840 and XNR_RS09900 and XNR_RS00805 and XNR_RS19965 and XNR_RS08420 and XNR_RS15355 and XNR_RS08600

5. 4-aminobutyrate transport in via proton symport
   H+ [extracellular] + 4-Aminobutanoate [extracellular] → H+ [cytoplasm] + 4-Aminobutanoate [cytoplasm]
   Genes: XNR_RS21365 or XNR_RS21355 or XNR_RS08865 or XNR_RS21350

6. acetaldehyde reversible transport
   Acetaldehyde [extracellular] ⇌ Acetaldehyde [cytoplasm]
   Genes: none (spontaneous)

7. N-Acetyl-D-glucosamine transport via PEP:Pyr PTS
   N-Acetyl-D-glucosamine [extracellular] + Phosphoenolpyruvate [cytoplasm] → N-Acetyl-D-glucosamine 6-phosphate [cytoplasm] + Pyruvate [cytoplasm]
   Genes: XNR_RS00150 and XNR_RS27025 and XNR_RS08830 and XNR_RS08835 and XNR_RS08835 and XNR_RS05065

8. pyruvate reversible transport via proton symport
   Pyruvate [extracellular] + H+ [extracellular] ⇌ Pyruvate [cytoplasm] + H+ [cytoplasm]

9. O-Acetyl-L-serine transport via facilitated transport
   O-Acetyl-L-serine [cytoplasm] ⇌ O-Acetyl-L-serine [extracellular]
   Genes: SCO2756

10. Na+/Acetate symport
   Acetate [extracellular] + Sodium [extracellular] → Acetate [cytoplasm] + Sodium [cytoplasm]
   Genes: XNR_RS24755 or XNR_RS05135 or XNR_RS28005

11. actinorhodin transport via facilitated transport
   Actinorhodin [cytoplasm] + 2 NAD+ [cytoplasm] → gamma-actinorhodin [extracellular] + 2 NADH [cytoplasm]
   Genes: XNR_RS15445 and XNR_RS04195 and XNR_RS14350 and XNR_RS27705 and XNR_RS22665 and XNR_RS01045 and XNR_RS03350 and XNR_RS17090 and XNR_RS15870 and XNR_RS10655 and XNR_RS22950 and XNR_RS20185 and XNR_RS26175 and XNR_RS17075 and XNR_RS26135 and XNR_RS03400

12. adenine transport via proton symport (reversible)
   Adenine [extracellular] + H+ [extracellular] ⇌ Adenine [cytoplasm] + H+ [cytoplasm]
   Genes: XNR_RS04755 or XNR_RS03110 or XNR_RS00510 or XNR_RS03230 or XNR_RS11495

13. adenosine transport in via proton symport, reversible
   H+ [extracellular] + Adenosine [extracellular] ⇌ Adenosine [cytoplasm] + H+ [cytoplasm]

14. 2-oxoglutarate reversible transport via symport
   2-Oxoglutarate [extracellular] + H+ [extracellular] ⇌ H+ [cytoplasm] + 2-Oxoglutarate [cytoplasm]
   Genes: XNR_RS08805 or XNR_RS06780 or XNR_RS06445 or XNR_RS00250 or XNR_RS15770 or XNR_RS01055

15. L-alanine transport via ABC system
   L-Alanine [extracellular] + ATP [cytoplasm] + H2O [cytoplasm] → H+ [cytoplasm] + L-Alanine [cytoplasm] + ADP [cytoplasm] + Phosphate [cytoplasm]
   Genes: (SCO0706 and SCO0707 and SCO0708 and XNR_RS08335 and XNR_RS29120 and XNR_RS24130 and XNR_RS04785 and XNR_RS19685 and XNR_RS24125 and XNR_RS29115 and XNR_RS24125 and XNR_RS04790) or (XNR_RS24145 and XNR_RS24140 and XNR_RS24135 and XNR_RS05360 and XNR_RS08335 and XNR_RS26215 and XNR_RS24130 and XNR_RS04785 and XNR_RS07650 and XNR_RS03815 and XNR_RS11220 and XNR_RS02475 and XNR_RS24125 and XNR_RS08600 and XNR_RS24130 and XNR_RS29115 and XNR_RS24125 and XNR_RS04790) or (XNR_RS29120 and XNR_RS26215 and XNR_RS24130 and XNR_RS04785 and XNR_RS03815 and XNR_RS02475 and XNR_RS24125 and XNR_RS29115 and XNR_RS24125 and XNR_RS04790 and SCO7183 and SCO7184 and SCO7185)

16. L-alanine reversible transport via proton symport
   H+ [extracellular] + L-Alanine [extracellular] ⇌ H+ [cytoplasm] + L-Alanine [cytoplasm]
   Genes: XNR_RS21365 or XNR_RS21355 or XNR_RS08865 or XNR_RS21350

17. D-alanyl-D-alanine (DalaDala) transport via ABC system
   H2O [cytoplasm] + D-Alanyl-D-alanine [extracellular] + ATP [cytoplasm] → ADP [cytoplasm] + D-Alanyl-D-alanine [cytoplasm] + H+ [cytoplasm] + Phosphate [cytoplasm]
   Genes: (XNR_RS08455 and XNR_RS08430 and XNR_RS08405 and SCO5113 and XNR_RS08435 and XNR_RS06700 and XNR_RS05745 and XNR_RS08410 and XNR_RS28740 and XNR_RS05730 and XNR_RS05735 and XNR_RS26215 and XNR_RS28755 and XNR_RS07650 and XNR_RS08395 and XNR_RS08400 and XNR_RS28750 and XNR_RS04235 and XNR_RS25830 and XNR_RS06685 and XNR_RS08420 and XNR_RS08425 and XNR_RS28860 and XNR_RS06690 and XNR_RS05640 and XNR_RS05645 and XNR_RS08600) or (XNR_RS08440 and XNR_RS08415 and XNR_RS28850 and XNR_RS08435 and XNR_RS06700 and XNR_RS05745 and XNR_RS08410 and XNR_RS05630 and XNR_RS28740 and XNR_RS08430 and XNR_RS06695 and XNR_RS08405 and XNR_RS05730 and XNR_RS05735 and XNR_RS28755 and XNR_RS08395 and XNR_RS08400 and XNR_RS28750 and XNR_RS04235 and XNR_RS25830 and XNR_RS06685 and XNR_RS08420 and XNR_RS08425 and XNR_RS28860 and XNR_RS06690 and XNR_RS05640 and XNR_RS05645 and XNR_RS08600 and XNR_RS17050 and XNR_RS28810 and XNR_RS05730 and XNR_RS05735 and XNR_RS26215 and XNR_RS12665 and XNR_RS19240 and XNR_RS28755 and XNR_RS07650 and XNR_RS08395 and XNR_RS08400 and XNR_RS28750 and XNR_RS08950 and XNR_RS04235 and XNR_RS25830 and XNR_RS06685 and XNR_RS05840 and XNR_RS08420 and XNR_RS08425 and XNR_RS06690 and XNR_RS05640 and XNR_RS05645 and XNR_RS08600) or (XNR_RS17050 and XNR_RS05730 and XNR_RS05735 and XNR_RS26215 and XNR_RS19240 and XNR_RS28755 and XNR_RS07650 and XNR_RS08395 and XNR_RS08400 and XNR_RS28750 and XNR_RS05920 and XNR_RS04235 and XNR_RS25830 and XNR_RS06685 and XNR_RS05840 and XNR_RS08420 and XNR_RS08425 and XNR_RS28860 and XNR_RS06690 and XNR_RS05640 and XNR_RS05645 and XNR_RS05730 and XNR_RS05735 and XNR_RS28755 and XNR_RS08395 and XNR_RS08400 and XNR_RS28750 and XNR_RS04235 and XNR_RS06685 and XNR_RS08420 and XNR_RS08425 and XNR_RS28860 and XNR_RS06690 and XNR_RS05640 and XNR_RS05645 and XNR_RS08430 and XNR_RS05635 and XNR_RS28855 and XNR_RS05625)

18. L-alanine transport in via sodium symport
   Sodium [extracellular] + L-Alanine [extracellular] → L-Alanine [cytoplasm] + Sodium [cytoplasm]
   Genes: XNR_RS01980

19. allantoin transport in via proton symport
   Allantoin [extracellular] + H+ [extracellular] ⇌ Allantoin [cytoplasm] + H+ [cytoplasm]
   Genes: SCO6417 or SCO7500

20. L-arabinose transport via ABC system, EC 3.6.3.17
   H2O [cytoplasm] + ATP [cytoplasm] + L-Arabinose [extracellular] → H+ [cytoplasm] + L-Arabinose [cytoplasm] + ADP [cytoplasm] + Phosphate [cytoplasm]
   Genes: XNR_RS01945 and XNR_RS08335 and XNR_RS16450 and XNR_RS07650 and XNR_RS03815 and XNR_RS04455 and XNR_RS19685 and XNR_RS02725 and XNR_RS01840 and XNR_RS01940 and XNR_RS08330 and XNR_RS01835 and XNR_RS08325 and XNR_RS01935

21. L-asparagine reversible transport via proton symport
   L-Asparagine [extracellular] + H+ [extracellular] ⇌ L-Asparagine [cytoplasm] + H+ [cytoplasm]
   Genes: XNR_RS21365 or XNR_RS21355 or XNR_RS08865 or XNR_RS21350

22. arsenite efflux via ATP hydrolysis
   arsenite [cytoplasm] + H2O [cytoplasm] + ATP [cytoplasm] → arsenite [extracellular] + H+ [cytoplasm] + ADP [cytoplasm] + Phosphate [cytoplasm]
   Genes: XNR_RS16905 or XNR_RS13550

23. L-aspartate transport via ABC system, EC 3.6.3.21
   L-Aspartate [extracellular] + ATP [cytoplasm] + H2O [cytoplasm] → L-Aspartate [cytoplasm] + H+ [cytoplasm] + ADP [cytoplasm] + Phosphate [cytoplasm]
   Genes: XNR_RS05375 and XNR_RS02460 and XNR_RS05370 and XNR_RS02465 and XNR_RS20475 and XNR_RS05365 and XNR_RS02470 and XNR_RS05360 and XNR_RS17050 and XNR_RS10070 and XNR_RS21140 and XNR_RS28810 and XNR_RS12260 and XNR_RS25170 and XNR_RS26215 and XNR_RS19240 and XNR_RS24130 and XNR_RS07650 and XNR_RS03815 and XNR_RS08950 and XNR_RS19685 and XNR_RS05920 and XNR_RS12035 and XNR_RS25830 and XNR_RS20410 and XNR_RS04845 and XNR_RS06685 and XNR_RS09220 and XNR_RS05840 and XNR_RS09900 and XNR_RS04955 and XNR_RS19965 and XNR_RS01840 and XNR_RS02475 and XNR_RS16110 and XNR_RS08600

24. L-aspartate transport in via proton symport
   L-Aspartate [extracellular] + H+ [extracellular] → L-Aspartate [cytoplasm] + H+ [cytoplasm]
   Genes: XNR_RS02345 or XNR_RS17705 or XNR_RS06955

25. Aspartate transport via proton symport (2 H)
   L-Aspartate [extracellular] + 2 H+ [extracellular] → L-Aspartate [cytoplasm] + 2 H+ [cytoplasm]
   Genes: XNR_RS02345 or XNR_RS17705 or XNR_RS06955

26. beta-alanine transport in via proton symport
   H+ [extracellular] + beta-Alanine [extracellular] → beta-Alanine [cytoplasm] + H+ [cytoplasm]
   Genes: XNR_RS21365 or XNR_RS21355 or XNR_RS08865 or XNR_RS21350

27. (R)-3-Hydroxybutanoate transport via proton symport
   (R)-3-Hydroxybutanoate [extracellular] + H+ [extracellular] ⇌ H+ [cytoplasm] + (R)-3-Hydroxybutanoate [cytoplasm]

28. Biotin transport via proton symport
   H+ [extracellular] + Biotin [extracellular] → H+ [cytoplasm] + Biotin [cytoplasm]

29. Cobinamide transport via ABC system (uptake)
   Cobinamide [extracellular] + H2O [cytoplasm] + ATP [cytoplasm] → Phosphate [cytoplasm] + H+ [cytoplasm] + ADP [cytoplasm] + Cobinamide [cytoplasm]

30. Cob(1)alamin transport via ABC system, EC 3.6.3.33
   Cob(I)alamin [extracellular] + H2O [cytoplasm] + ATP [cytoplasm] → H+ [cytoplasm] + Cob(I)alamin [cytoplasm] + ADP [cytoplasm] + Phosphate [cytoplasm]

31. calcium-dependent antibiotics 2b transport via ABC system
   H2O [cytoplasm] + ATP [cytoplasm] + calcium-dependent antibiotics 2b [cytoplasm] → H+ [cytoplasm] + Phosphate [cytoplasm] + ADP [cytoplasm] + calcium-dependent antibiotics 2b [extracellular]
   Genes: (SCO3223 and XNR_RS14510 and XNR_RS07150 and XNR_RS11220 and XNR_RS12195 and XNR_RS21000 and XNR_RS17135 and XNR_RS07160) or XNR_RS00830 or XNR_RS22155 or XNR_RS02560 or XNR_RS28645 or XNR_RS28640 or XNR_RS20920 or XNR_RS06875 or XNR_RS06870 or XNR_RS27915 or XNR_RS00855 or XNR_RS14555 or XNR_RS01725 or XNR_RS01720 or XNR_RS22160

32. cellobiose transport via ABC system
   Cellobiose [extracellular] + H2O [cytoplasm] + ATP [cytoplasm] → H+ [cytoplasm] + ADP [cytoplasm] + Phosphate [cytoplasm] + Cellobiose [cytoplasm]
   Genes: (XNR_RS20655 and XNR_RS09800 and XNR_RS19275 and XNR_RS20650 and XNR_RS09795 and XNR_RS19270 and XNR_RS05110 and XNR_RS09790 and XNR_RS20645 and XNR_RS03830 and XNR_RS05360 and XNR_RS17050 and XNR_RS28810 and XNR_RS12665 and XNR_RS19240 and XNR_RS07650 and XNR_RS08395 and XNR_RS08950 and XNR_RS01170 and XNR_RS05920 and XNR_RS25830 and XNR_RS09220 and XNR_RS03540 and XNR_RS05840 and XNR_RS09900 and XNR_RS00805 and XNR_RS19965 and XNR_RS08420 and XNR_RS15355 and XNR_RS08600) or (XNR_RS05360 and XNR_RS17050 and XNR_RS28810 and XNR_RS12665 and XNR_RS19240 and XNR_RS07650 and XNR_RS08395 and XNR_RS08950 and XNR_RS01170 and XNR_RS05920 and XNR_RS25830 and XNR_RS09220 and XNR_RS03540 and XNR_RS05840 and XNR_RS09900 and XNR_RS00805 and XNR_RS19965 and XNR_RS08420 and XNR_RS15355 and XNR_RS08600 and XNR_RS20655 and XNR_RS09800 and XNR_RS19275 and XNR_RS20650 and XNR_RS09795 and XNR_RS23005 and XNR_RS19270 and XNR_RS05110 and XNR_RS09790 and XNR_RS09270 and XNR_RS09110 and XNR_RS20645 and XNR_RS07800 and XNR_RS03830)

33. choline transport via ABC system
   Choline [extracellular] + H2O [cytoplasm] + ATP [cytoplasm] → H+ [cytoplasm] + Choline [cytoplasm] + ADP [cytoplasm] + Phosphate [cytoplasm]
   Genes: (XNR_RS08945 and XNR_RS05360 and XNR_RS22595 and XNR_RS17050 and XNR_RS28810 and XNR_RS12260 and XNR_RS26215 and XNR_RS12665 and XNR_RS19240 and XNR_RS07650 and XNR_RS08395 and XNR_RS08950 and XNR_RS01170 and XNR_RS05920 and XNR_RS25830 and XNR_RS04845 and XNR_RS09220 and XNR_RS03540 and XNR_RS05840 and XNR_RS04630 and XNR_RS02475 and XNR_RS16110 and XNR_RS08600 and XNR_RS08955 and XNR_RS08960) or (XNR_RS05360 and XNR_RS17050 and XNR_RS28810 and XNR_RS12260 and XNR_RS25170 and XNR_RS26215 and XNR_RS12665 and XNR_RS19240 and XNR_RS07650 and XNR_RS08395 and XNR_RS08950 and XNR_RS01170 and XNR_RS05920 and XNR_RS25830 and XNR_RS06685 and XNR_RS05840 and XNR_RS11590 and XNR_RS02475 and XNR_RS16110 and XNR_RS08600 and XNR_RS17055 and XNR_RS28795 and XNR_RS17060 and XNR_RS28800 and SCO6065)

34. choline transport via proton symport
   H+ [extracellular] + Choline [extracellular] → Choline [cytoplasm] + H+ [cytoplasm]
   Genes: XNR_RS18985 or XNR_RS01455

35. chitobiose transport via ABC system
   N,N'-diacetylchitobiose [extracellular] + H2O [cytoplasm] + ATP [cytoplasm] → H+ [cytoplasm] + N,N'-diacetylchitobiose [cytoplasm] + ADP [cytoplasm] + Phosphate [cytoplasm]
   Genes: (XNR_RS05360 and XNR_RS17050 and XNR_RS28810 and XNR_RS12665 and XNR_RS19240 and XNR_RS07650 and XNR_RS08395 and XNR_RS08950 and XNR_RS01170 and XNR_RS05920 and XNR_RS25830 and XNR_RS09220 and XNR_RS03540 and XNR_RS05840 and XNR_RS09900 and XNR_RS00805 and XNR_RS19965 and XNR_RS08420 and XNR_RS15355 and XNR_RS08600 and XNR_RS28110 and XNR_RS07810 and XNR_RS09115 and XNR_RS07805 and XNR_RS19270 and XNR_RS27815 and XNR_RS23010 and XNR_RS09110 and XNR_RS07800 and XNR_RS03830) or (XNR_RS05360 and XNR_RS17050 and XNR_RS28810 and XNR_RS12665 and XNR_RS19240 and XNR_RS07650 and XNR_RS08395 and XNR_RS08950 and XNR_RS01170 and XNR_RS05920 and XNR_RS25830 and XNR_RS09220 and XNR_RS03540 and XNR_RS05840 and XNR_RS09900 and XNR_RS00805 and XNR_RS19965 and XNR_RS08420 and XNR_RS15355 and XNR_RS08600 and XNR_RS03840 and XNR_RS19275 and XNR_RS03835 and XNR_RS19270 and XNR_RS27815 and XNR_RS23010 and XNR_RS09270 and XNR_RS09110 and XNR_RS00775 and XNR_RS07800 and XNR_RS03830)

36. CO2 transporter via diffusion
   CO2 [extracellular] ⇌ CO2 [cytoplasm]
   Genes: none (spontaneous)

37. cytosine transport in via proton symport
   Cytosine [extracellular] + H+ [extracellular] → Cytosine [cytoplasm] + H+ [cytoplasm]
   Genes: SCO0572

38. cytosine transport in via proton symport, reversible
   Cytosine [extracellular] + H+ [extracellular] ⇌ Cytosine [cytoplasm] + H+ [cytoplasm]
   Genes: SCO5524 or SCO5579

39. cytidine transport in via proton symport, reversible
   H+ [extracellular] + Cytidine [extracellular] ⇌ Cytidine [cytoplasm] + H+ [cytoplasm]

40. deoxyadenosine transport in via proton symport
   H+ [extracellular] + Deoxyadenosine [extracellular] → Deoxyadenosine [cytoplasm] + H+ [cytoplasm]

41. D-alanine transport in via proton symport
   D-Alanine [extracellular] + H+ [extracellular] → H+ [cytoplasm] + D-Alanine [cytoplasm]
   Genes: XNR_RS21365 or XNR_RS21355 or XNR_RS08865 or XNR_RS21350

42. M-diaminopimelic acid ABC transport
   meso-2,6-Diaminoheptanedioate [extracellular] + H2O [cytoplasm] + ATP [cytoplasm] → H+ [cytoplasm] + meso-2,6-Diaminoheptanedioate [cytoplasm] + ADP [cytoplasm] + Phosphate [cytoplasm]

43. deoxycytidine transport in via proton symport
   Deoxycytidine [extracellular] + H+ [extracellular] → H+ [cytoplasm] + Deoxycytidine [cytoplasm]

44. 2-dehydro-3-deoxy-D-gluconate transport via proton symport, reversible
   2-Dehydro-3-deoxy-D-gluconate [extracellular] + H+ [extracellular] ⇌ H+ [cytoplasm] + 2-Dehydro-3-deoxy-D-gluconate [cytoplasm]

45. deoxyguanosine transport in via proton symport
   H+ [extracellular] + Deoxyguanosine [extracellular] → Deoxyguanosine [cytoplasm] + H+ [cytoplasm]

46. Dihydroxyacetone transport via facilitated diffusion
   Dihydroxyacetone [extracellular] ⇌ Dihydroxyacetone [cytoplasm]

47. deoxyinosine transport in via proton symport
   H+ [extracellular] + Deoxyinosine [extracellular] → Deoxyinosine [cytoplasm] + H+ [cytoplasm]

48. D-lactate transport via proton symport
   D-Lactate [extracellular] + H+ [extracellular] ⇌ H+ [cytoplasm] + D-Lactate [cytoplasm]
   Genes: XNR_RS04125 or XNR_RS09495

49. deoxyribose transport via diffusion
   Deoxyribose [extracellular] ⇌ Deoxyribose [cytoplasm]

50. deoxyuridine transport in via proton symport
   H+ [extracellular] + Deoxyuridine [extracellular] → Deoxyuridine [cytoplasm] + H+ [cytoplasm]

51. epimelibiose transport in via symport
   H+ [extracellular] + Epimelibiose [extracellular] → H+ [cytoplasm] + Epimelibiose [cytoplasm]

52. ethanolamine transport in via proton symport
   H+ [extracellular] + Ethanolamine [extracellular] → Ethanolamine [cytoplasm] + H+ [cytoplasm]

53. ethanol reversible transport via diffusion
   Ethanol [extracellular] ⇌ Ethanol [cytoplasm]
   Genes: none (spontaneous)

54. formaldehyde transport via diffusion
   Formaldehyde [extracellular] ⇌ Formaldehyde [cytoplasm]
   Genes: none (spontaneous)

55. formate transport via diffusion
   Formate [cytoplasm] → Formate [extracellular]
   Genes: none (spontaneous)

56. D-fructose transport via PEP:Pyr PTS
   D-Fructose [extracellular] + Phosphoenolpyruvate [cytoplasm] → D-Fructose 1-phosphate [cytoplasm] + Pyruvate [cytoplasm]
   Genes: XNR_RS00150 and XNR_RS27025 and XNR_RS00140 and XNR_RS05065

57. Fumarate transport via proton symport (2 H)
   2 H+ [extracellular] + Fumarate [extracellular] → Fumarate [cytoplasm] + 2 H+ [cytoplasm]
   Genes: XNR_RS02345 or XNR_RS17705 or XNR_RS06955

58. D-galactonate transport via proton symport
   H+ [extracellular] + D-Galactonate [extracellular] → D-Galactonate [cytoplasm] + H+ [cytoplasm]
   Genes: SCO0313

59. 1-alpha-D-Galactosyl-myo-inositol transport in via symport
   1-alpha-D-Galactosyl-myo-inositol [extracellular] + H+ [extracellular] → 1-alpha-D-Galactosyl-myo-inositol [cytoplasm] + H+ [cytoplasm]

60. galactose transport via sodium symport
   D-Galactose [extracellular] + Sodium [extracellular] → D-Galactose [cytoplasm] + Sodium [cytoplasm]
   Genes: XNR_RS10315

61. galactosylglycerol transport in via symport
   H+ [extracellular] + Galactosylglycerol [extracellular] → H+ [cytoplasm] + Galactosylglycerol [cytoplasm]

62. D-gluconate transport via proton symport, reversible
   D-Gluconate [extracellular] + H+ [extracellular] ⇌ H+ [cytoplasm] + D-Gluconate [cytoplasm]
   Genes: XNR_RS25500 or XNR_RS28700

63. D-glucarate transport via proton symport, reversible
   D-Glucarate [extracellular] + H+ [extracellular] ⇌ D-Glucarate [cytoplasm] + H+ [cytoplasm]
   Genes: SCO2541

64. D-glucose transport in via proton symport
   H+ [extracellular] + D-Glucose [extracellular] → D-Glucose [cytoplasm] + H+ [cytoplasm]
   Genes: XNR_RS06095 or XNR_RS00675

65. L-glutamine transport via ABC system, EC 3.6.3.21
   H2O [cytoplasm] + ATP [cytoplasm] + L-Glutamine [extracellular] → L-Glutamine [cytoplasm] + H+ [cytoplasm] + Phosphate [cytoplasm] + ADP [cytoplasm]
   Genes: XNR_RS05360 and XNR_RS17050 and XNR_RS20010 and XNR_RS10070 and XNR_RS28810 and XNR_RS12260 and XNR_RS25170 and XNR_RS05730 and XNR_RS26215 and XNR_RS12665 and XNR_RS19240 and XNR_RS28755 and XNR_RS07650 and XNR_RS08395 and XNR_RS08950 and XNR_RS05920 and XNR_RS12035 and XNR_RS25830 and XNR_RS20410 and XNR_RS04845 and XNR_RS06685 and XNR_RS09220 and XNR_RS05840 and XNR_RS09900 and XNR_RS04955 and XNR_RS19965 and XNR_RS08425 and XNR_RS02475 and XNR_RS05645 and XNR_RS08600 and XNR_RS25155 and XNR_RS25165 and XNR_RS07645 and XNR_RS07640

66. L-glutamate transport via ABC system, EC 3.6.3.21
   L-Glutamate [extracellular] + H2O [cytoplasm] + ATP [cytoplasm] → L-Glutamate [cytoplasm] + H+ [cytoplasm] + ADP [cytoplasm] + Phosphate [cytoplasm]
   Genes: XNR_RS05375 and XNR_RS02460 and XNR_RS05370 and XNR_RS02465 and XNR_RS20475 and XNR_RS05365 and XNR_RS02470 and XNR_RS05360 and XNR_RS17050 and XNR_RS10070 and XNR_RS21140 and XNR_RS28810 and XNR_RS12260 and XNR_RS25170 and XNR_RS26215 and XNR_RS19240 and XNR_RS24130 and XNR_RS07650 and XNR_RS03815 and XNR_RS08950 and XNR_RS19685 and XNR_RS05920 and XNR_RS12035 and XNR_RS25830 and XNR_RS20410 and XNR_RS04845 and XNR_RS06685 and XNR_RS09220 and XNR_RS05840 and XNR_RS09900 and XNR_RS04955 and XNR_RS19965 and XNR_RS01840 and XNR_RS02475 and XNR_RS16110 and XNR_RS08600

67. L-glutamate transport via proton symport, reversible
   H+ [extracellular] + L-Glutamate [extracellular] ⇌ L-Glutamate [cytoplasm] + H+ [cytoplasm]
   Genes: XNR_RS02345 or XNR_RS17705 or XNR_RS06955

68. Glyceraldehyde facilitated diffusion
   D-Glyceraldehyde [extracellular] ⇌ D-Glyceraldehyde [cytoplasm]
   Genes: SCO1659 or XNR_RS28535

69. Glycine betaine transport via ABC system
   H2O [cytoplasm] + ATP [cytoplasm] + Glycine betaine [extracellular] → ADP [cytoplasm] + H+ [cytoplasm] + Phosphate [cytoplasm] + Glycine betaine [cytoplasm]
   Genes: (XNR_RS08945 and XNR_RS05360 and XNR_RS22595 and XNR_RS17050 and XNR_RS28810 and XNR_RS12260 and XNR_RS26215 and XNR_RS12665 and XNR_RS19240 and XNR_RS07650 and XNR_RS08395 and XNR_RS08950 and XNR_RS01170 and XNR_RS05920 and XNR_RS25830 and XNR_RS04845 and XNR_RS09220 and XNR_RS03540 and XNR_RS05840 and XNR_RS04630 and XNR_RS02475 and XNR_RS16110 and XNR_RS08600 and XNR_RS08955 and XNR_RS08960) or (XNR_RS05360 and XNR_RS17050 and XNR_RS28810 and XNR_RS12260 and XNR_RS25170 and XNR_RS26215 and XNR_RS12665 and XNR_RS19240 and XNR_RS07650 and XNR_RS08395 and XNR_RS08950 and XNR_RS01170 and XNR_RS05920 and XNR_RS25830 and XNR_RS06685 and XNR_RS05840 and XNR_RS11590 and XNR_RS02475 and XNR_RS16110 and XNR_RS08600 and XNR_RS17055 and XNR_RS28795 and XNR_RS17060 and XNR_RS28800 and SCO6065)

70. Glycine betaine transport via proton symport
   Glycine betaine [extracellular] + H+ [extracellular] → Glycine betaine [cytoplasm] + H+ [cytoplasm]
   Genes: XNR_RS08805 or XNR_RS06780 or XNR_RS06445 or XNR_RS00250 or XNR_RS15770 or XNR_RS01055 or XNR_RS08805 or XNR_RS06780 or XNR_RS06445 or XNR_RS00250 or XNR_RS15770 or XNR_RS01055

71. D-glycerate transport via proton symport, reversible
   (R)-Glycerate [extracellular] + H+ [extracellular] ⇌ (R)-Glycerate [cytoplasm] + H+ [cytoplasm]
   Genes: SCO2541

72. glycolate transport via proton symport (irreversible)
   Glycolate [extracellular] + H+ [extracellular] → Glycolate [cytoplasm] + H+ [cytoplasm]
   Genes: XNR_RS04125 or XNR_RS09495

73. glycolate transport via sodium symport
   Glycolate [extracellular] + Sodium [extracellular] → Glycolate [cytoplasm] + Sodium [cytoplasm]
   Genes: XNR_RS24755 or XNR_RS05135 or XNR_RS28005

74. glycerol transport via channel
   Glycerol [cytoplasm] ⇌ Glycerol [extracellular]
   Genes: SCO1659 or XNR_RS28535

75. glycine reversible transport via proton symport
   H+ [extracellular] + Glycine [extracellular] ⇌ H+ [cytoplasm] + Glycine [cytoplasm]
   Genes: XNR_RS21365 or XNR_RS21355 or XNR_RS08865 or XNR_RS21350

76. glycine transport in via sodium symport
   Glycine [extracellular] + Sodium [extracellular] → Sodium [cytoplasm] + Glycine [cytoplasm]
   Genes: XNR_RS01980

77. guanosine transport in via proton symport
   Guanosine [extracellular] + H+ [extracellular] → H+ [cytoplasm] + Guanosine [cytoplasm]

78. Guanine transport via diffusion
   Guanine [extracellular] ⇌ Guanine [cytoplasm]

79. guanine transport in via proton symport
   Guanine [extracellular] + H+ [extracellular] → H+ [cytoplasm] + Guanine [cytoplasm]
   Genes: XNR_RS04755 or XNR_RS03110 or XNR_RS00510

80. hydrogen peroxide transport via diffusion
   Hydrogen peroxide [extracellular] ⇌ Hydrogen peroxide [cytoplasm]
   Genes: none (spontaneous)

81. H2O transport via diffusion
   H2O [extracellular] ⇌ H2O [cytoplasm]
   Genes: none (spontaneous)

82. h2s transport
   Hydrogen sulfide [extracellular] ⇌ Hydrogen sulfide [cytoplasm]
   Genes: none (spontaneous)

83. L-histidine reversible transport via proton symport
   L-Histidine [extracellular] + H+ [extracellular] ⇌ H+ [cytoplasm] + L-Histidine [cytoplasm]
   Genes: XNR_RS21365 or XNR_RS21355 or XNR_RS08865 or XNR_RS21350

84. L-homoserineserine efflux via proton symport
   L-Homoserine [cytoplasm] + H+ [extracellular] → L-Homoserine [extracellular] + H+ [cytoplasm]
   Genes: XNR_RS11325

85. L-idonate transport via proton symport, reversible, EC 3.6.3
   L-Idonate [extracellular] + H+ [extracellular] ⇌ H+ [cytoplasm] + L-Idonate [cytoplasm]
   Genes: XNR_RS25500 or XNR_RS28700

86. L-isoleucine transport via ABC system
   L-Isoleucine [extracellular] + H2O [cytoplasm] + ATP [cytoplasm] → L-Isoleucine [cytoplasm] + H+ [cytoplasm] + ADP [cytoplasm] + Phosphate [cytoplasm]
   Genes: (SCO0706 and SCO0707 and SCO0708 and XNR_RS08335 and XNR_RS29120 and XNR_RS24130 and XNR_RS04785 and XNR_RS19685 and XNR_RS24125 and XNR_RS29115 and XNR_RS24125 and XNR_RS04790) or (XNR_RS24145 and XNR_RS24140 and XNR_RS24135 and XNR_RS05360 and XNR_RS08335 and XNR_RS26215 and XNR_RS24130 and XNR_RS04785 and XNR_RS07650 and XNR_RS03815 and XNR_RS11220 and XNR_RS02475 and XNR_RS24125 and XNR_RS08600 and XNR_RS24130 and XNR_RS29115 and XNR_RS24125 and XNR_RS04790) or (XNR_RS29120 and XNR_RS26215 and XNR_RS24130 and XNR_RS04785 and XNR_RS03815 and XNR_RS02475 and XNR_RS24125 and XNR_RS29115 and XNR_RS24125 and XNR_RS04790 and SCO7183 and SCO7184 and SCO7185)